MEint2297 (joshamilton/Hamilton_acI_2017): One carbon pool by folate
Organism: an organism or community that the file does not name
5 reactions and 5 genes.
The model file names no subsystems; reactions are grouped by the subsystem or pathway that their identifiers have in BiGG, VMH, KEGG or MetaCyc, so a group may be only a fragment of its pathway.

reaction | equation | compartment | EC | gene rule | PMID
rxn00910_c: 5-methyltetrahydrofolate:NADP+ oxidoreductase | 5-Methyltetrahydrofolate <-> 5-10-Methylenetetrahydrofolate | cytosol | 1.5.1.20 | MEint2297_CDS_2150 | -
rxn04954_c: 5-methyltetrahydrofolate:NAD+ oxidoreductase | 5-Methyltetrahydrofolate <-> 5-10-Methylenetetrahydrofolate | cytosol | 1.5.1.20 | MEint2297_CDS_2150 | -
rxn00907_c: 5,10-methylenetetrahydrofolate:NADP+ oxidoreductase | 5-10-Methylenetetrahydrofolate <-> 5-10-Methenyltetrahydrofolate | cytosol | 1.5.1.5 | (MEint2297_CDS_2694 or MEint2297_CDS_2200) and (MEint2297_CDS_2694 or MEint2297_CDS_2200) | -
rxn01211_c: 5,10-Methenyltetrahydrofolate 5-hydrolase(decyclizing) | 5-10-Methenyltetrahydrofolate <-> 10-Formyltetrahydrofolate | cytosol | 3.5.4.9 | (MEint2297_CDS_2694 or MEint2297_CDS_2200) and (MEint2297_CDS_2694 or MEint2297_CDS_2200) | -
rxn01653_c: 5-Formyltetrahydrofolate cyclo-ligase (ADP-forming) | 5-Formyltetrahydrofolate -> 5-10-Methenyltetrahydrofolate | cytosol | 6.3.3.2 | MEint2297_CDS_1487 or MEint2297_CDS_2526 | -